A KEGG organism pathway
Organism: Cimex lectularius (bed bug) (Eukaryotes > Animals > Insects > other Insecta) (part 8 of 9)
The steps and any description are KEGG's general ones. This genome's genes are matched to them by orthology.

## Further reactions
  5-Hydroxy-N-formylkynurenine <=> 5-Hydroxykynurenine. 5-Hydroxy-N-formylkynurenine + H2O <=> 5-Hydroxykynurenine + Formate (R04911, EC 3.5.1.9). Catalysed by arylformamidase: 106661107.
  3,4-Dihydroxymandelaldehyde <=> 3,4-Dihydroxyphenylethyleneglycol. 3,4-Dihydroxyphenylethyleneglycol + NAD+ <=> 3,4-Dihydroxymandelaldehyde + NADH + H+ (R04880, EC 1.1.1.1). Catalysed by S-(hydroxymethyl)glutathione dehydrogenase / alcohol dehydrogenase: Fdh.
  L-Glutamate 5-semialdehyde <=> L-Glutamate. L-Glutamate 5-semialdehyde + NAD+ + H2O <=> L-Glutamate + NADH + H+ (R00245, EC 1.2.1.88). Catalysed by 1-pyrroline-5-carboxylate dehydrogenase: P5CDh1.
  3'-Phosphoadenylyl sulfate <=> Adenylyl sulfate. 3'-Phosphoadenylyl sulfate + H2O <=> Adenylyl sulfate + Orthophosphate (R00508, EC 3.1.3.7). Catalysed by 3'(2'), 5'-bisphosphate nucleotidase: 106672150; Golgi-resident PAP phosphatase: 106663198.
  Lactose <=> alpha-D-Glucose + D-Galactose. Lactose + H2O <=> alpha-D-Glucose + D-Galactose (R01678, EC 3.2.1.23). Catalysed by beta-galactosidase: 112127636.
  1-Alkyl-2-acylglycerol <=> 1-Alkyl-2-acylglycerophosphoethanolamine. CDP-ethanolamine + 1-Alkyl-2-acylglycerol <=> CMP + 1-Alkyl-2-acylglycerophosphoethanolamine (R06364, EC 2.7.8.1). Catalysed by ethanolaminephosphotransferase: 106662320; choline/ethanolamine phosphotransferase: bbc.
  sn-Glycerol 3-phosphate <=> Glycerone phosphate. sn-Glycerol 3-phosphate + NAD+ <=> Glycerone phosphate + NADH + H+ (R00842, EC 1.1.1.8). Catalysed by glycerol-3-phosphate dehydrogenase (NAD+): Gpdh1 (106664485).
  sn-Glycerol 3-phosphate <=> Glycerol. ATP + Glycerol <=> ADP + sn-Glycerol 3-phosphate (R00847, EC 2.7.1.30). Catalysed by glycerol kinase: 106665660, 106668835, 106672772.
  sn-Glycerol 3-phosphate <=> Glycerone phosphate. sn-Glycerol 3-phosphate + FAD <=> Glycerone phosphate + FADH2 (R00848, EC 1.1.5.3). Catalysed by glycerol-3-phosphate dehydrogenase: Gpo1 (106666977).
  Acylglycerone phosphate <=> O-Alkylglycerone phosphate. Acylglycerone phosphate + Long-chain alcohol <=> O-Alkylglycerone phosphate + Long-chain acid anion (R04311, EC 2.5.1.26). Catalysed by alkyldihydroxyacetonephosphate synthase: Agps (106670958).
  1-Alkyl-2-acetyl-sn-glycerol <=> 2-Acetyl-1-alkyl-sn-glycero-3-phosphocholine. CDP-choline + 1-Alkyl-2-acetyl-sn-glycerol <=> CMP + 2-Acetyl-1-alkyl-sn-glycero-3-phosphocholine (R04321, EC 2.7.8.2). Catalysed by choline/ethanolamine phosphotransferase: bbc.
  2-Acetyl-1-alkyl-sn-glycero-3-phosphocholine <=> 1-Organyl-2-lyso-sn-glycero-3-phosphocholine. Acetyl-CoA + 1-Organyl-2-lyso-sn-glycero-3-phosphocholine <=> CoA + 2-Acetyl-1-alkyl-sn-glycero-3-phosphocholine (R03437, EC 2.3.1.67). Catalysed by lysophosphatidylcholine acyltransferase / lyso-PAF acetyltransferase: LPCAT (106665896).
  1-Organyl-2-lyso-sn-glycero-3-phosphocholine <=> 1-Radyl-2-acyl-sn-glycero-3-phosphocholine. Acyl-CoA + 1-Organyl-2-lyso-sn-glycero-3-phosphocholine <=> CoA + 1-Radyl-2-acyl-sn-glycero-3-phosphocholine (R03438, EC 2.3.1.23). Catalysed by lysophosphatidylcholine acyltransferase / lyso-PAF acetyltransferase: LPCAT.
  1-Organyl-2-lyso-sn-glycero-3-phosphocholine <=> 1-Radyl-2-acyl-sn-glycero-3-phosphocholine. 1-Radyl-2-acyl-sn-glycero-3-phosphocholine + H2O <=> 1-Organyl-2-lyso-sn-glycero-3-phosphocholine + Carboxylate (R07387, EC 3.1.1.4). Catalysed by secretory phospholipase A2: GXIVsPLA2, 106664383, 106668546, 106669461; phospholipase B1, membrane-associated: 106674241.
  2-Acetyl-1-alkyl-sn-glycero-3-phosphocholine <=> 1-Organyl-2-lyso-sn-glycero-3-phosphocholine. 2-Acetyl-1-alkyl-sn-glycero-3-phosphocholine + H2O <=> 1-Organyl-2-lyso-sn-glycero-3-phosphocholine + Acetate (R04452, EC 3.1.1.47). Catalysed by platelet-activating factor acetylhydrolase: 106671983; platelet-activating factor acetylhydrolase IB subunit alpha: Lis-1 (106669928); platelet-activating factor acetylhydrolase IB subunit beta/gamma: Paf-AHalpha (106673347).
  1,2-Diacyl-sn-glycerol <=> Phosphatidate. ATP + 1,2-Diacyl-sn-glycerol <=> ADP + Phosphatidate (R02240, EC 2.7.1.107). Catalysed by diacylglycerol kinase (ATP): Dgk (106661484), rdgA (106667187), 106668476, 106669718, Dgkepsilon (106672386).
  N-Acetyl-D-glucosamine 6-phosphate <=> D-Glucosamine 6-phosphate. N-Acetyl-D-glucosamine 6-phosphate + H2O <=> D-Glucosamine 6-phosphate + Acetate (R02059, EC 3.5.1.25). Catalysed by N-acetylglucosamine-6-phosphate deacetylase: 106668877.
  3-(Methylthio)propanoate <=> 1,2-Dihydroxy-5-(methylthio)pent-1-en-3-one. 1,2-Dihydroxy-5-(methylthio)pent-1-en-3-one + Oxygen <=> 3-(Methylthio)propanoate + Formate + CO (R07363, EC 1.13.11.53). Catalysed by 1,2-dihydroxy-3-keto-5-methylthiopentene dioxygenase: Adi1.
  Phytic acid <=> 1-Diphosinositol pentakisphosphate. ATP + Phytic acid <=> ADP + 1-Diphosinositol pentakisphosphate (R05799, EC 2.7.4.24). Catalysed by inositol-hexakisphosphate/diphosphoinositol-pentakisphosphate 1-kinase: l(1)G0196 (106661358).
  1-Diphosinositol pentakisphosphate <=> 1D-myo-Inositol 1,5-bis(diphosphate) 2,3,4,6-tetrakisphosphate. ATP + 1-Diphosinositol pentakisphosphate <=> ADP + 1D-myo-Inositol 1,5-bis(diphosphate) 2,3,4,6-tetrakisphosphate (R10548, EC 2.7.4.21). Catalysed by inositol-hexakisphosphate 5-kinase: Ip6k (106672039).
  Phytic acid <=> 5-PP-InsP5. ATP + Phytic acid <=> ADP + 5-PP-InsP5 (R09087, EC 2.7.4.21). Catalysed by inositol-hexakisphosphate 5-kinase: Ip6k.
  5-PP-InsP5 <=> 1D-myo-Inositol 1,5-bis(diphosphate) 2,3,4,6-tetrakisphosphate. ATP + 5-PP-InsP5 <=> ADP + 1D-myo-Inositol 1,5-bis(diphosphate) 2,3,4,6-tetrakisphosphate (R08964, EC 2.7.4.24). Catalysed by inositol-hexakisphosphate/diphosphoinositol-pentakisphosphate 1-kinase: l(1)G0196.
  1-Acylglycerol <=> 1-Acyl-sn-glycerol 3-phosphate. ATP + 1-Acylglycerol <=> ADP + 1-Acyl-sn-glycerol 3-phosphate (R02757, EC 2.7.1.94). Catalysed by acylglycerol kinase: Mulk (106667065).
  1-Acylglycerol <=> 1,2-Diacyl-sn-glycerol. Acyl-CoA + 1-Acylglycerol <=> CoA + 1,2-Diacyl-sn-glycerol (R03755, EC 2.3.1.22). Catalysed by 2-acylglycerol O-acyltransferase 2: 106670120.
  1-Acylglycerol <=> 1,2-Diacyl-sn-glycerol. 2,3-Dehydroacyl-CoA + 1-Acylglycerol <=> CoA + 1,2-Diacyl-sn-glycerol (R03756, EC 2.3.1.22). Catalysed by 2-acylglycerol O-acyltransferase 2: 106670120.
  Globotriaosylceramide <=> Globoside. H2O + Globoside <=> N-Acetyl-D-galactosamine + Globotriaosylceramide (R05963, EC 3.2.1.52). Catalysed by hexosaminidase: Hexo2, Hexo1.
  Globoside <=> IV4-alpha-Gal-Gb4Cer. UDP-D-galactose + Globoside <=> UDP + IV4-alpha-Gal-Gb4Cer (R11376, EC 2.4.1.228). Catalysed by lactosylceramide 4-alpha-galactosyltransferase: 106661801, 106667625.
  NORint <=> NOR2 antigen. UDP-D-galactose + NORint <=> UDP + NOR2 antigen (R11377, EC 2.4.1.228). Catalysed by lactosylceramide 4-alpha-galactosyltransferase: 106661801, 106667625.
  GM2 <=> GM1. GM1 + H2O <=> GM2 + D-Galactose (R06010, EC 3.2.1.23). Catalysed by beta-galactosidase: 112127636.
  GM3 <=> GM2. GM2 + H2O <=> GM3 + N-Acetyl-D-galactosamine (R06004, EC 3.2.1.52). Catalysed by hexosaminidase: Hexo2, Hexo1.
  Phosphatidylethanolamine <=> Phosphatidate. Phosphatidylethanolamine + H2O <=> Ethanolamine + Phosphatidate (R02051, EC 3.1.4.4). Catalysed by phospholipase D1/2: Pld; phospholipase D3/4: 106665258.
  CDP-diacylglycerol <=> Phosphatidylglycerophosphate. CDP-diacylglycerol + sn-Glycerol 3-phosphate <=> CMP + Phosphatidylglycerophosphate (R01801, EC 2.7.8.5). Catalysed by CDP-diacylglycerol---glycerol-3-phosphate 3-phosphatidyltransferase: PGS1 (106665922).
  CDP-diacylglycerol + Phosphatidylglycerol <=> Cardiolipin. Phosphatidylglycerol + CDP-diacylglycerol <=> Cardiolipin + CMP (R02030, EC 2.7.8.41). Catalysed by cardiolipin synthase (CMP-forming): CLS (106662595).
  D-Glucose 6-phosphate <=> D-Glucose. ATP + D-Glucose <=> ADP + D-Glucose 6-phosphate (R00299, EC 2.7.1.1). Catalysed by hexokinase: Hex-A.
  D-Glucose 6-phosphate <=> D-Glucose. D-Glucose 6-phosphate + H2O <=> D-Glucose + Orthophosphate (R00303, EC 3.1.3.9). Catalysed by glucose-6-phosphatase: G6P.
  D-Glucose 6-phosphate <=> D-Fructose 6-phosphate (R00771, EC 5.3.1.9). Catalysed by glucose-6-phosphate isomerase: Pgi.
  D-Glucose 6-phosphate <=> 1D-myo-Inositol 3-phosphate (R07324, EC 5.5.1.4). Catalysed by myo-inositol-1-phosphate synthase: Inos (106671977).
  Lactosylceramide <=> Glucosylceramide. Lactosylceramide + H2O <=> Glucosylceramide + D-Galactose (R03355, EC 3.2.1.23). Catalysed by beta-galactosidase: 112127636.
  Lactosylceramide <=> Lactosylceramide sulfate. 3'-Phosphoadenylyl sulfate + Lactosylceramide <=> Adenosine 3',5'-bisphosphate + Lactosylceramide sulfate (R12960, EC 2.8.2.11). Catalysed by galactosylceramide sulfotransferase: 106666127.
  Lactosylceramide sulfate <=> Gangliotriaosylceramide-II3 sulfate. Gangliotriaosylceramide-II3 sulfate + H2O <=> Lactosylceramide sulfate + N-Acetyl-D-galactosamine (R12963, EC 3.2.1.52). Catalysed by hexosaminidase: Hexo2, Hexo1.
  Glutathione <=> Cys-Gly. Glutathione + H2O <=> Cys-Gly + L-Glutamate (R00494, EC 3.4.19.13). Catalysed by gamma-glutamyltranspeptidase / glutathione hydrolase / leukotriene-C4 hydrolase: 106663714, 106666982, 106669442.
  Cys-Gly <=> Glycine + L-Cysteine. Cys-Gly + H2O <=> L-Cysteine + Glycine (R00899, EC 3.4.11.1, 3.4.11.2). Catalysed by leucyl aminopeptidase: 106662237, 106662582, 106662632, 106662645; aminopeptidase N: 106661289, 106661430, 106664911, 106669604, 106669627, 106669628, 106669629, 106669630, 106669733, 106669937, 112126164; cytosol aminopeptidase: 106661559, 106661827, 106661864, 106661954, 106661974, 106662010, 106663900, 106664164, 106667109, 106669131, 106670942, 106672402, 106673824, 106673857, 106673925.
  Glutathione <=> (5-L-Glutamyl)-L-amino acid. Glutathione + L-Amino acid <=> Cys-Gly + (5-L-Glutamyl)-L-amino acid (R01262, EC 2.3.2.2). Catalysed by gamma-glutamyltranspeptidase / glutathione hydrolase / leukotriene-C4 hydrolase: 106663714, 106666982, 106669442.
  (5-L-Glutamyl)-L-amino acid <=> 5-Oxoproline. (5-L-Glutamyl)-L-amino acid <=> 5-Oxoproline + L-Amino acid (R03749, EC 4.3.2.9). Catalysed by gamma-glutamylcyclotransferase: 106662315, 106670618.
  Glutathione <=> R-S-Glutathione. RX + Glutathione <=> Halide + R-S-Glutathione (R03522, EC 2.5.1.18). Catalysed by glutathione S-transferase: 106668275, 106660806, 106660807, 106666464, 106666926, 106669350, 106672932, 106674273; prostaglandin-H2 D-isomerase / glutathione transferase: 106663686, 106663963, 106664023, 106670087, 106674256, 106674292.
  R-S-Glutathione <=> R-S-Cysteinylglycine. R-S-Glutathione + H2O <=> R-S-Cysteinylglycine + L-Glutamate (R03916, EC 2.3.2.2). Catalysed by gamma-glutamyltranspeptidase / glutathione hydrolase / leukotriene-C4 hydrolase: 106663714, 106666982, 106669442.
  R-S-Cysteinylglycine <=> S-Substituted L-cysteine. R-S-Cysteinylglycine + H2O <=> S-Substituted L-cysteine + Glycine (R04951, EC 3.4.11.1, 3.4.11.2). Catalysed by leucyl aminopeptidase: 106662237, 106662582, 106662632, 106662645; aminopeptidase N: 106661289, 106661430, 106664911, 106669604, 106669627, 106669628, 106669629, 106669630, 106669733, 106669937, 112126164; cytosol aminopeptidase: 106661559, 106661827, 106661864, 106661954, 106661974, 106662010, 106663900, 106664164, 106667109, 106669131, 106670942, 106672402, 106673824, 106673857, 106673925.
  Glutathione <=> 5-Oxoproline + Cys-Gly. Glutathione <=> Cys-Gly + 5-Oxoproline (R11861, EC 4.3.2.7). Catalysed by glutathione-specific gamma-glutamylcyclotransferase: 106662914, 106669593.
  Glutathione disulfide <=> Glutathione. Hydrogen peroxide + 2 Glutathione <=> Glutathione disulfide + 2 H2O (R00274, EC 1.11.1.9). Catalysed by glutathione peroxidase: 106667102.
  Glutathione disulfide <=> Glutathione. Insulin + 2 Glutathione <=> Reduced insulin + Glutathione disulfide (R02824, EC 1.8.4.2). Catalysed by protein-disulfide reductase (glutathione): 106666588, 106668723.
  Glutathione disulfide <=> Glutathione. Protein dithiol + Glutathione disulfide <=> Protein disulfide + 2 Glutathione (R03915, EC 1.8.4.2). Catalysed by protein-disulfide reductase (glutathione): 106666588, 106668723.
  Glutathione disulfide <=> Glutathione. Pyrimidodiazepine + Glutathione disulfide + H2O <=> 6-Pyruvoyltetrahydropterin + 2 Glutathione (R03984, EC 1.5.4.1). Catalysed by pyrimidodiazepine synthase: 106668275.
  Glutathione disulfide <=> Glutathione. 2 Glutathione + ROOH <=> Glutathione disulfide + H2O + ROH (R12578, EC 1.11.1.27). Catalysed by peroxiredoxin 6: Prx6a.
  Paragloboside <=> IV4Gala-nLc4-Cer. UDP-D-galactose + Paragloboside <=> UDP + IV4Gala-nLc4-Cer (R11375, EC 2.4.1.228). Catalysed by lactosylceramide 4-alpha-galactosyltransferase: 106661801, 106667625.
  Dolichyl diphosphate <=> Dolichyl phosphate. Dolichyl diphosphate + H2O <=> Dolichyl phosphate + Orthophosphate (R01004, EC 3.6.1.43). Catalysed by dolichyldiphosphatase: 106665704.
  Peptide <=> L-Proline. Peptide + H2O <=> L-Proline + Peptide (R00135, EC 3.4.11.5). Catalysed by cytosol aminopeptidase: 106661559, 106661827, 106661864, 106661954, 106661974, 106662010, 106663900, 106664164, 106667109, 106669131, 106670942, 106672402, 106673824, 106673857, 106673925.
  Pyridoxal <=> Pyridoxal phosphate. Pyridoxal phosphate + H2O <=> Pyridoxal + Orthophosphate (R00173, EC 3.1.3.74). Catalysed by pyridoxal phosphate phosphatase PHOSPHO2: 106670835.
  4-Hydroxy-2-oxoglutarate <=> Glyoxylate. 4-Hydroxy-2-oxoglutarate <=> Pyruvate + Glyoxylate (R00470, EC 4.1.3.16). Catalysed by 4-hydroxy-2-oxoglutarate aldolase: 106664885, 106665585.
  L-Asparagine <=> L-Aspartate. L-Asparagine + H2O <=> L-Aspartate + Ammonia (R00485, EC 3.5.1.1). Catalysed by L-asparaginase / beta-aspartyl-peptidase: 106664021.
  IDP <=> IMP. IDP + H2O <=> IMP + Orthophosphate (R00961, EC 3.6.1.6, 3.6.1.64). Catalysed by soluble calcium-activated nucleotidase 1: 106669807, Apy; U8 snoRNA-decapping enzyme: 106661250, 106669818.
  ITP <=> IMP. ITP + H2O <=> IMP + Diphosphate (R00720, EC 3.6.1.66). Catalysed by XTP/dITP diphosphohydrolase: 106665840.
  ITP <=> IDP. ATP + IDP <=> ADP + ITP (R00722, EC 2.7.4.6). Catalysed by nucleoside-diphosphate kinase: nmdyn-D6, awd, nmdyn-D7; adenylate/nucleoside-diphosphate kinase: 106668320.
  Ethanol <=> Acetaldehyde. Ethanol + NADP+ <=> Acetaldehyde + NADPH + H+ (R00746, EC 1.1.1.2). Catalysed by alcohol dehydrogenase (NADP+): 106666255, 106673346.
  Ethanol <=> Acetaldehyde. Ethanol + NAD+ <=> Acetaldehyde + NADH + H+ (R00754, EC 1.1.1.1). Catalysed by S-(hydroxymethyl)glutathione dehydrogenase / alcohol dehydrogenase: Fdh.
  D-Sorbitol <=> D-Fructose. D-Sorbitol + NAD+ <=> D-Fructose + NADH + H+ (R00875, EC 1.1.1.14). Catalysed by L-iditol 2-dehydrogenase: 106667074.
  P1,P4-Bis(5'-uridyl) tetraphosphate <=> UTP. P1,P4-Bis(5'-uridyl) tetraphosphate + H2O <=> UTP + UMP (R00969, EC 3.6.1.17). Catalysed by bis(5'-nucleosidyl)-tetraphosphatase: 106662726, 106663629, 106666860, 106666862.
  Dolichyl phosphate D-mannose <=> GDP-mannose + Dolichyl phosphate. GDP-mannose + Dolichyl phosphate <=> GDP + Dolichyl phosphate D-mannose (R01009, EC 2.4.1.83). Catalysed by dolichol-phosphate mannosyltransferase: Dpm1 (106660961); dolichol-phosphate mannosyltransferase subunit 3: Dpm3 (106663470).
  D-Ribose <=> D-Ribose 5-phosphate. ATP + D-Ribose <=> ADP + D-Ribose 5-phosphate (R01051, EC 2.7.1.15). Catalysed by ribokinase: 106662766.
  Histamine <=> L-Histidine. L-Histidine <=> Histamine + CO2 (R01167, EC 4.1.1.22). Catalysed by histidine decarboxylase: 106664514.
  P1,P4-Bis(5'-guanosyl) tetraphosphate <=> GTP. P1,P4-Bis(5'-guanosyl) tetraphosphate + H2O <=> GTP + GMP (R01232, EC 3.6.1.17). Catalysed by bis(5'-nucleosidyl)-tetraphosphatase: 106662726, 106663629, 106666860, 106666862.
  2-Oxosuccinamate <=> Oxaloacetate. 2-Oxosuccinamate + H2O <=> Oxaloacetate + Ammonia (R00348, EC 3.5.1.3). Catalysed by omega-amidase: 106667558.
  Acyl-[acyl-carrier protein] <=> trans-2,3-Dehydroacyl-[acyl-carrier protein]. Acyl-[acyl-carrier protein] + NADP+ <=> trans-2,3-Dehydroacyl-[acyl-carrier protein] + NADPH + H+ (R01404, EC 1.3.1.-). Catalysed by fatty acid synthase, animal type: 106661142, 106663460, 106664590, 106667274, 106667275; mitochondrial enoyl-[acyl-carrier protein] reductase / trans-2-enoyl-CoA reductase: 106668678.
  Deoxycytidine <=> dCMP. dCMP + H2O <=> Deoxycytidine + Orthophosphate (R01664, EC 3.1.3.5, 3.1.3.89). Catalysed by 5'-nucleotidase: 106662621, Nt5b; 5'-deoxynucleotidase: 106661290; 5'-nucleotidase: 106662735, 106662736.
  Pyridoxal <=> Pyridoxamine. Pyridoxamine + H2O + Oxygen <=> Pyridoxal + Ammonia + Hydrogen peroxide (R01710, EC 1.4.3.5). Catalysed by pyridoxamine 5'-phosphate oxidase: 106664633, 106672626.
  Pyridoxal <=> Pyridoxine. Pyridoxine + Oxygen <=> Pyridoxal + Hydrogen peroxide (R01711, EC 1.4.3.5). Catalysed by pyridoxamine 5'-phosphate oxidase: 106664633, 106672626.
  Sedoheptulose <=> Sedoheptulose 7-phosphate. ATP + Sedoheptulose <=> ADP + Sedoheptulose 7-phosphate (R01844, EC 2.7.1.14). Catalysed by sedoheptulokinase: 106674266.
  D-Glucosamine <=> D-Glucosamine 6-phosphate. ATP + D-Glucosamine <=> ADP + D-Glucosamine 6-phosphate (R01961, EC 2.7.1.1). Catalysed by hexokinase: Hex-A.
  Imidazole-4-acetaldehyde <=> Imidazole-4-acetate. Imidazole-4-acetaldehyde + NAD+ + H2O <=> Imidazole-4-acetate + NADH + H+ (R04065, EC 1.2.1.3). Catalysed by aldehyde dehydrogenase (NAD+): 106662070, 106662313, 106663925, 106673635; aldehyde dehydrogenase family 7 member A1: Aldh7A1.
  5alpha-Pregnane-3,20-dione <=> Progesterone. 5alpha-Pregnane-3,20-dione + NADP+ <=> Progesterone + NADPH + H+ (R02208, EC 1.3.1.22). Catalysed by 3-oxo-5-alpha-steroid 4-dehydrogenase 3 / polyprenol reductase: 106666251.
  Arachidonate <=> Phosphatidylcholine. Phosphatidylcholine + H2O <=> 1-Acyl-sn-glycero-3-phosphocholine + Arachidonate (R01317, EC 3.1.1.4). Catalysed by secretory phospholipase A2: GXIVsPLA2, 106664383, 106668546, 106669461; phospholipase B1, membrane-associated: 106674241.
  Prostaglandin D2 <=> Prostaglandin H2. Prostaglandin H2 <=> Prostaglandin D2 (R02266, EC 5.3.99.2). Catalysed by prostaglandin-H2 D-isomerase / glutathione transferase: 106663686, 106663963, 106664023, 106670087, 106674256, 106674292.
  Nicotinamide-beta-riboside <=> Nicotinamide. Nicotinamide-beta-riboside + Orthophosphate <=> Nicotinamide + alpha-D-Ribose 1-phosphate (R02294, EC 2.4.2.1). Catalysed by purine-nucleoside phosphorylase: 106671151.
  Nicotinamide-beta-riboside <=> Nicotinamide D-ribonucleotide. Nicotinamide D-ribonucleotide + H2O <=> Nicotinamide-beta-riboside + Orthophosphate (R02323, EC 3.1.3.5). Catalysed by 5'-nucleotidase: 106662621, Nt5b; 5'-nucleotidase: 106662735, 106662736.
  Nicotinamide D-ribonucleotide <=> NAD+. ATP + Nicotinamide D-ribonucleotide <=> Diphosphate + NAD+ (R00137, EC 2.7.7.1, 2.7.7.18). Catalysed by nicotinamide mononucleotide adenylyltransferase: Nmnat.
  Nicotinamide-beta-riboside <=> Nicotinamide D-ribonucleotide. ATP + Nicotinamide-beta-riboside <=> ADP + Nicotinamide D-ribonucleotide (R02324, EC 2.7.1.22). Catalysed by nicotinamide/nicotinate riboside kinase: 106665947.
  Bilirubin <=> Bilirubin beta-diglucuronide. 2 UDP-glucuronate + Bilirubin <=> 2 UDP + Bilirubin beta-diglucuronide (R02389, EC 2.4.1.17). Catalysed by glucuronosyltransferase: 106667555, 106669680, 112126170.
  Cysteamine <=> Hypotaurine. Cysteamine + Oxygen <=> Hypotaurine (R02467, EC 1.13.11.19). Catalysed by cysteamine dioxygenase: 106666739.
  Deoxycytidine <=> Deoxyuridine. Deoxycytidine + H2O <=> Deoxyuridine + Ammonia (R02485, EC 3.5.4.5). Catalysed by cytidine deaminase: 106670244.
  Deoxyuridine <=> dUMP. ATP + Deoxyuridine <=> ADP + dUMP (R02099, EC 2.7.1.21). Catalysed by thymidine kinase: 106665594, 106669414.
  Deoxyuridine <=> dUMP. dUMP + H2O <=> Deoxyuridine + Orthophosphate (R02102, EC 3.1.3.5, 3.1.3.89). Catalysed by 5'-nucleotidase: 106662621, Nt5b; 5'-deoxynucleotidase: 106661290; 5'-nucleotidase: 106662735, 106662736.
  Deoxyuridine <=> Uracil. Deoxyuridine + Orthophosphate <=> Uracil + 2-Deoxy-D-ribose 1-phosphate (R02484, EC 2.4.2.3, 2.4.2.4, 2.4.2.1). Catalysed by uridine phosphorylase: 106661547; thymidine phosphorylase: 106663889; purine-nucleoside phosphorylase: 106671151.
  Cinnamoyl-CoA <=> trans-Cinnamate. ATP + trans-Cinnamate + CoA <=> AMP + Diphosphate + Cinnamoyl-CoA (R02255, EC 6.2.1.12). Catalysed by 4-coumarate--CoA ligase: 106661126, 106672272, 106672281, 106672742, 106672972, 106673035, 106673036, 106674050.
  (R)-Lactaldehyde <=> Methylglyoxal. (R)-Lactaldehyde + NAD+ <=> Methylglyoxal + NADH + H+ (R02527, EC 1.1.1.79). Catalysed by glyoxylate/hydroxypyruvate reductase: 106660939.
  (R)-S-Lactoylglutathione <=> Methylglyoxal. (R)-S-Lactoylglutathione <=> Glutathione + Methylglyoxal (R02530, EC 4.4.1.5). Catalysed by lactoylglutathione lyase: Glo1 (106667990).
  Prostaglandin F2alpha <=> Prostaglandin E2. Prostaglandin F2alpha + NADP+ <=> Prostaglandin E2 + NADPH + H+ (R02581, EC 1.1.1.184, 1.1.1.189). Catalysed by carbonyl reductase 1: 106664003.
  Prostaglandin E2 <=> Prostaglandin H2. Prostaglandin H2 <=> Prostaglandin E2 (R02265, EC 5.3.99.3). Catalysed by microsomal prostaglandin-E synthase 2: Su(P) (106663520); cytosolic prostaglandin-E synthase: p23 (106667447).
  N-Trimethyl-2-aminoethylphosphonate <=> CMP-N-trimethyl-2-aminoethylphosphonate. CTP + N-Trimethyl-2-aminoethylphosphonate <=> Diphosphate + CMP-N-trimethyl-2-aminoethylphosphonate (R02590, EC 2.7.7.15). Catalysed by choline-phosphate cytidylyltransferase: 106664599.
  CMP-N-trimethyl-2-aminoethylphosphonate <=> Diacylglyceryl-N-trimethyl-2-aminoethylphosphonate. CMP-N-trimethyl-2-aminoethylphosphonate + 1,2-Diacyl-sn-glycerol <=> CMP + Diacylglyceryl-N-trimethyl-2-aminoethylphosphonate (R04922, EC 2.7.8.2). Catalysed by choline/ethanolamine phosphotransferase: bbc.
  beta-D-Fructose 2,6-bisphosphate <=> beta-D-Fructose 6-phosphate. beta-D-Fructose 2,6-bisphosphate + H2O <=> beta-D-Fructose 6-phosphate + Orthophosphate (R02731, EC 3.1.3.46). Catalysed by 6-phosphofructo-2-kinase / fructose-2,6-biphosphatase 3: 106669260.
  beta-D-Fructose 6-phosphate <=> alpha-D-Glucose 6-phosphate. alpha-D-Glucose 6-phosphate <=> beta-D-Fructose 6-phosphate (R02740, EC 5.3.1.9). Catalysed by glucose-6-phosphate isomerase: Pgi.
  2-Deoxy-D-ribose 1-phosphate <=> 2-Deoxy-D-ribose 5-phosphate (R02749, EC 5.4.2.7). Catalysed by phosphoglucomutase / phosphopentomutase: Pgm2a.
  2-Deoxy-D-ribose 5-phosphate <=> D-Glyceraldehyde 3-phosphate. 2-Deoxy-D-ribose 5-phosphate <=> D-Glyceraldehyde 3-phosphate + Acetaldehyde (R01066, EC 4.1.2.4). Catalysed by deoxyribose-phosphate aldolase: Dera (106661123).
  2-Deoxy-D-ribose 5-phosphate <=> Deoxyribose. 2-Deoxy-D-ribose 5-phosphate + ADP <=> Deoxyribose + ATP (R02750, EC 2.7.1.15). Catalysed by ribokinase: 106662766.
  P1,P4-Bis(5'-xanthosyl) tetraphosphate <=> XTP. P1,P4-Bis(5'-xanthosyl) tetraphosphate + H2O <=> XTP + Xanthosine 5'-phosphate (R02805, EC 3.6.1.17). Catalysed by bis(5'-nucleosidyl)-tetraphosphatase: 106662726, 106663629, 106666860, 106666862.
  XTP <=> Xanthosine 5'-phosphate. XTP + H2O <=> Xanthosine 5'-phosphate + Diphosphate (R02720, EC 3.6.1.66). Catalysed by XTP/dITP diphosphohydrolase: 106665840.
  Pantetheine <=> Pantetheine 4'-phosphate. ATP + Pantetheine <=> ADP + Pantetheine 4'-phosphate (R02971, EC 2.7.1.33). Catalysed by type II pantothenate kinase: fbl.
  3-Mercaptolactate <=> Mercaptopyruvate. 3-Mercaptolactate + NAD+ <=> Mercaptopyruvate + NADH + H+ (R03104, EC 1.1.1.27). Catalysed by L-lactate dehydrogenase: 106673794.
  4-Trimethylammoniobutanal <=> 4-Trimethylammoniobutanoate. 4-Trimethylammoniobutanal + NAD+ + H2O <=> 4-Trimethylammoniobutanoate + NADH + H+ (R03283, EC 1.2.1.3). Catalysed by aldehyde dehydrogenase (NAD+): 106662070, 106662313, 106663925, 106673635; aldehyde dehydrogenase family 7 member A1: Aldh7A1.
  Pseudouridine <=> Pseudouridine 5'-phosphate. ATP + Pseudouridine <=> ADP + Pseudouridine 5'-phosphate (R03315, EC 2.7.1.83). Catalysed by pseudouridylate synthase / pseudouridine kinase: 106664206, 112127808.
  Protein lysine <=> Procollagen 5-hydroxy-L-lysine. Protein lysine + 2-Oxoglutarate + Oxygen <=> Procollagen 5-hydroxy-L-lysine + Succinate + CO2 (R03376, EC 1.14.11.4). Catalysed by procollagen-lysine,2-oxoglutarate 5-dioxygenase, invertebrate: Plod (106671880).
  Procollagen 5-hydroxy-L-lysine <=> 5-(D-Galactosyloxy)-L-lysine-procollagen. UDP-alpha-D-galactose + Procollagen 5-hydroxy-L-lysine <=> UDP + 5-(D-Galactosyloxy)-L-lysine-procollagen (R03380, EC 2.4.1.50). Catalysed by collagen beta-1,O-galactosyltransferase: 106661464.
  L-Hydroxylysine <=> 5-Phosphooxy-L-lysine. GTP + L-Hydroxylysine <=> GDP + 5-Phosphooxy-L-lysine (R03378, EC 2.7.1.81). Catalysed by hydroxylysine kinase: 112126109.
  1-(1-Alkenyl)-sn-glycero-3-phosphoethanolamine <=> sn-Glycero-3-phosphoethanolamine. 1-(1-Alkenyl)-sn-glycero-3-phosphoethanolamine + H2O <=> Aldehyde + sn-Glycero-3-phosphoethanolamine (R03415, EC 3.3.2.2). Catalysed by alkenylglycerophosphocholine hydrolase: 106672191.
  1D-myo-Inositol 3,4,5,6-tetrakisphosphate <=> 1D-myo-Inositol 1,3,4,5,6-pentakisphosphate. ATP + 1D-myo-Inositol 3,4,5,6-tetrakisphosphate <=> ADP + 1D-myo-Inositol 1,3,4,5,6-pentakisphosphate (R03479, EC 2.7.1.134). Catalysed by inositol-1,3,4-trisphosphate 5/6-kinase / inositol-tetrakisphosphate 1-kinase: 106662859.
  Phylloquinone <=> Vitamin K1 epoxide. Phylloquinone + Oxidized dithiothreitol + H2O <=> Vitamin K1 epoxide + Dithiothreitol (R03511, EC 1.17.4.4). Catalysed by vitamin-K-epoxide reductase (warfarin-sensitive): Vkor (106663678).
  Vitamin K1 epoxide <=> Phylloquinol. Gla protein + Vitamin K1 epoxide + H2O <=> Gla protein precursor + Phylloquinol + CO2 + Oxygen (R05144, EC 4.1.1.90). Catalysed by vitamin K-dependent gamma-carboxylase: 106669169.
  Carbamate <=> Carbamoyl phosphate. ATP + Carbamate <=> ADP + Carbamoyl phosphate (R01395, EC 6.3.5.5). Catalysed by carbamoyl-phosphate synthase / aspartate carbamoyltransferase / dihydroorotase: rudimentary.
  L-Selenocysteine <=> L-Alanine + Hydrogen selenide. L-Selenocysteine + Reduced acceptor <=> Hydrogen selenide + L-Alanine + Acceptor (R03599, EC 4.4.1.16). Catalysed by selenocysteine lyase: 106661371.
  Hydrogen selenide <=> Selenophosphoric acid. ATP + Hydrogen selenide + H2O <=> AMP + Selenophosphoric acid + Orthophosphate (R03595, EC 2.7.9.3). Catalysed by selenide, water dikinase: Sps1 (106666100), 106669392.
  Selenophosphoric acid <=> L-Selenocysteinyl-tRNA(Sec). O-Phosphoseryl-tRNA(Sec) + Selenophosphoric acid + H2O <=> L-Selenocysteinyl-tRNA(Sec) + 2 Orthophosphate (R08224, EC 2.9.1.2). Catalysed by O-phospho-L-seryl-tRNASec:L-selenocysteinyl-tRNA synthase: 106664722.
  Linoleate <=> Phosphatidylcholine. Phosphatidylcholine + H2O <=> 1-Acyl-sn-glycero-3-phosphocholine + Linoleate (R07064, EC 3.1.1.4). Catalysed by secretory phospholipase A2: GXIVsPLA2, 106664383, 106668546, 106669461; phospholipase B1, membrane-associated: 106674241.
  Glutaminyl-tRNA <=> L-Glutamine. ATP + L-Glutamine + tRNA(Gln) <=> AMP + Diphosphate + Glutaminyl-tRNA (R03652, EC 6.1.1.18). Catalysed by glutaminyl-tRNA synthetase: GlnRS (106664109).
  2-Dehydro-3-deoxy-L-fuconate <=> L-Fuconate. L-Fuconate <=> 2-Dehydro-3-deoxy-L-fuconate + H2O (R03688, EC 4.2.1.68). Catalysed by L-fuconate dehydratase: 106666172.
  Tryparedoxin <=> Tryparedoxin disulfide. 2'-Deoxyribonucleoside diphosphate + Tryparedoxin disulfide + H2O <=> Ribonucleoside diphosphate + Tryparedoxin (R08363, EC 1.17.4.1). Catalysed by ribonucleoside-diphosphate reductase subunit M1: RnrL; ribonucleoside-diphosphate reductase subunit M2: RnrS.
  Protein lysine <=> Protein N6-methyl-L-lysine. Protein lysine + S-Adenosyl-L-methionine <=> Protein N6-methyl-L-lysine + S-Adenosyl-L-homocysteine (R03875, EC 2.1.1.354, 2.1.1.355, 2.1.1.356, 2.1.1.357, 2.1.1.359, 2.1.1.360, 2.1.1.361, 2.1.1.367). Catalysed by [histone H3]-lysine9 N-methyltransferase (ecotropic virus integration site 1 protein): 106665084; [histone H3]-lysine4 N-trimethyltransferase ASH1L: ash1 (106674098); [histone H3]-lysine4 N-trimethyltransferase MLL3: 106669646; [histone H3]-lysine4 N-trimethyltransferase MLL5: upSET (106667384); [histone H3]-lysine9 N-trimethyltransferase SUV39H: Su(var)3-9 (106661131); [histone H3]-lysine9 N-trimethyltransferase EHMT: G9a (106666373); [histone H3]-lysine4 N-trimethyltransferase SETD1: 106665920; [histone H3]-lysine36 N-trimethyltransferase: Set2 (106666752); [histone H3]-lysine4/36 N-trimethyltransferase SMYD: Smyd3 (106668178); [histone H3]-lysine79 N-trimethyltransferase: 106667972, 106671086; [histone H4]-lysine20 N-methyltransferase SETD8: Set8 (106663755); [histone H3]-lysine27 N-trimethyltransferase EZH2: E(z) (106666006); [histone H3]-lysine36 N-dimethyltransferase SETMAR: 106673172, 106674070.

This pathway is Metabolic pathways - Cimex lectularius (bed bug).
KEGG pathway clec01100
